A KEGG organism pathway
Organism: Arsenophonus apicola aApi_AU (Prokaryotes > Bacteria > Enterobacteria > Arsenophonus)
Genes are placed on KEGG's reference pathway by orthology. The organism may not use every step.
Only part of this genome's gene assignments is listed here.

Reaction sequence 1 (genes listed for only part of it)
1. Sulfur-carrier protein => Adenylyl-[sulfur-carrier protein]. Sulfur-carrier protein + ATP <=> Adenylyl-[sulfur-carrier protein] + Diphosphate (R07459, EC 2.7.7.73). Catalysed by sulfur carrier protein ThiS adenylyltransferase: QG404_13985.
2. Adenylyl-[sulfur-carrier protein] => Thiocarboxy-[sulfur-carrier protein]. [Enzyme]-S-sulfanylcysteine + Adenylyl-[sulfur-carrier protein] + Reduced acceptor <=> AMP + Thiocarboxy-[sulfur-carrier protein] + [Enzyme]-cysteine + Acceptor (R07461, EC 2.8.1.4). Catalysed by tRNA uracil 4-sulfurtransferase: thiI (QG404_04335).
3. New starting compound: L-Tyrosine => Iminoglycine. L-Tyrosine + S-Adenosyl-L-methionine + Reduced acceptor <=> Iminoglycine + 4-Cresol + 5'-Deoxyadenosine + L-Methionine + Acceptor (R10246, EC 4.1.99.19). Catalysed by 2-iminoacetate synthase: thiH (QG404_14000).
4. 1-Deoxy-D-xylulose 5-phosphate + Iminoglycine + Thiocarboxy-[sulfur-carrier protein] => 2-[(2R,5Z)-2-Carboxy-4-methylthiazol-5(2H)-ylidene]ethyl phosphate. 1-Deoxy-D-xylulose 5-phosphate + Iminoglycine + Thiocarboxy-[sulfur-carrier protein] <=> 2-[(2R,5Z)-2-Carboxy-4-methylthiazol-5(2H)-ylidene]ethyl phosphate + Sulfur-carrier protein + 2 H2O (R10247, EC 2.8.1.10). Catalysed by thiazole synthase: QG404_13995.
5. 2-[(2R,5Z)-2-Carboxy-4-methylthiazol-5(2H)-ylidene]ethyl phosphate => 2-(2-Carboxy-4-methylthiazol-5-yl)ethyl phosphate. Reaction R09977.
6. New starting compound: Aminoimidazole ribotide => 4-Amino-2-methyl-5-(phosphooxymethyl)pyrimidine. Aminoimidazole ribotide + S-Adenosyl-L-methionine <=> 4-Amino-2-methyl-5-(phosphooxymethyl)pyrimidine + 5'-Deoxyadenosine + L-Methionine + Formate + CO (R03472, EC 4.1.99.17). Catalysed by phosphomethylpyrimidine synthase: thiC (QG404_13975).
7. 4-Amino-2-methyl-5-(phosphooxymethyl)pyrimidine => 4-Amino-5-hydroxymethyl-2-methylpyrimidine diphosphate. ATP + 4-Amino-2-methyl-5-(phosphooxymethyl)pyrimidine <=> ADP + 4-Amino-5-hydroxymethyl-2-methylpyrimidine diphosphate (R04509, EC 2.7.4.7). Catalysed by hydroxymethylpyrimidine/phosphomethylpyrimidine kinase: thiD (QG404_09270).
8. 4-Amino-5-hydroxymethyl-2-methylpyrimidine diphosphate + 2-(2-Carboxy-4-methylthiazol-5-yl)ethyl phosphate => Thiamin monophosphate. 4-Amino-5-hydroxymethyl-2-methylpyrimidine diphosphate + 2-(2-Carboxy-4-methylthiazol-5-yl)ethyl phosphate <=> Thiamin monophosphate + Diphosphate + CO2 (R10712, EC 2.5.1.3). Catalysed by thiamine-phosphate pyrophosphorylase: thiE (QG404_13980).
9. Thiamin monophosphate => Thiamin diphosphate. ATP + Thiamin monophosphate <=> ADP + Thiamin diphosphate (R00617, EC 2.7.4.16). Catalysed by thiamine-monophosphate kinase: thiL (QG404_04310).

Reaction sequence 2 (genes listed for only part of it)
1. 5-(2-Hydroxyethyl)-4-methylthiazole => 4-Methyl-5-(2-phosphooxyethyl)thiazole. Reaction R04448.
2. New starting compound: 4-Amino-5-hydroxymethyl-2-methylpyrimidine => 4-Amino-2-methyl-5-(phosphooxymethyl)pyrimidine. ATP + 4-Amino-5-hydroxymethyl-2-methylpyrimidine <=> ADP + 4-Amino-2-methyl-5-(phosphooxymethyl)pyrimidine (R03471, EC 2.7.1.49). Catalysed by hydroxymethylpyrimidine/phosphomethylpyrimidine kinase: thiD.
3. 4-Amino-2-methyl-5-(phosphooxymethyl)pyrimidine => 4-Amino-5-hydroxymethyl-2-methylpyrimidine diphosphate. Reaction R04509 (thiD), as in step 7 of reaction sequence 1.
4. 4-Amino-5-hydroxymethyl-2-methylpyrimidine diphosphate + 4-Methyl-5-(2-phosphooxyethyl)thiazole => Thiamin monophosphate. 4-Amino-5-hydroxymethyl-2-methylpyrimidine diphosphate + 4-Methyl-5-(2-phosphooxyethyl)thiazole <=> Diphosphate + Thiamin monophosphate (R03223, EC 2.5.1.3). Catalysed by thiamine-phosphate pyrophosphorylase: thiE.

Further reactions
Thiamin monophosphate => Thiamine. Thiamin monophosphate + H2O <=> Thiamine + Orthophosphate (R02135, EC 3.1.3.100). Catalysed by ribosome biogenesis GTPase / thiamine phosphate phosphatase: rsgA (QG404_02235).
Thiamin diphosphate => Thiamin monophosphate. Thiamin diphosphate + H2O <=> Thiamin monophosphate + Orthophosphate (R00615, EC 3.6.1.-). Catalysed by ribosome biogenesis GTPase / thiamine phosphate phosphatase: rsgA.
Thiamin diphosphate => Thiamin triphosphate. Thiamin diphosphate + ADP <=> Thiamin triphosphate + AMP (R11319, EC 2.7.4.3). Catalysed by adenylate kinase: adk (QG404_04525).
Thiamine => Thiamin monophosphate. ATP + Thiamine <=> ADP + Thiamin monophosphate (R02134, EC 2.7.1.89). Catalysed by thiamine kinase: QG404_07035.
D-Glyceraldehyde 3-phosphate + Pyruvate => 1-Deoxy-D-xylulose 5-phosphate. Pyruvate + D-Glyceraldehyde 3-phosphate <=> 1-Deoxy-D-xylulose 5-phosphate + CO2 (R05636, EC 2.2.1.7). Catalysed by 1-deoxy-D-xylulose-5-phosphate synthase: dxs (QG404_04320).
[Enzyme]-cysteine + L-Cysteine => [Enzyme]-S-sulfanylcysteine. [Enzyme]-cysteine + L-Cysteine <=> [Enzyme]-S-sulfanylcysteine + L-Alanine (R07460, EC 2.8.1.7). Catalysed by cysteine desulfurase: QG404_05825.

Name of this pathway: Thiamine metabolism - Arsenophonus apicola aApi_AU
KEGG pathway aapc00730
Class: Metabolism > Metabolism of cofactors and vitamins

Modules complete in this genome
Thiamine biosynthesis, prokaryotes, AIR (+ DXP/tyrosine) => TMP/TPP (M00127)
